F_nucleatum_subsp_nucleatum (behzadk/ParaGEM): Reactions with no subsystem
Organism: an organism or community that the file does not name
16 reactions and 9 genes.

reaction | equation | compartment | EC | gene rule | PMID
CPPPGOAN2_1: Oxygen Independent coproporphyrinogen-III oxidase | 2 S-Adenosyl-L-methionine + Coproporphyrinogen III + 2 Nicotinamide adenine dinucleotide phosphate - reduced + 2 Ferredoxin (oxidized form 4:2) → 2 CO2 + 2 5'-Deoxyadenosine + 2 H+ + 2 L-Methionine + 2 Nicotinamide adenine dinucleotide phosphate + Protoporphyrinogen IX + 2 Ferredoxin (reduced form 4:2) | cytosol | - | AAL94756_1 | -
POR_2: Pyruvate synthase | Coenzyme A + Pyruvate + Ferredoxin (oxidized form 4:2) ⇌ Acetyl-CoA + CO2 + H+ + Ferredoxin (reduced form 4:2) | cytosol | - | AAL95366_1 | -
Growth: Biomass reaction | 0.00022315 10-Formyltetrahydrofolate [cytosol] + 0.514035 L-Alanine [cytosol] + 0.00022315 S-Adenosyl-L-methionine [cytosol] + 0.295991 L-Arginine [cytosol] + 0.241217 L-Asparagine [cytosol] + 0.241217 L-Aspartate [cytosol] + 54.1613 ATP [cytosol] + 0.00520851 Calcium [cytosol] + 0.00520851 Chloride [cytosol] + 0.000576388 Coenzyme A [cytosol] + 0.000100067 Co2+ [cytosol] + 0.133598 CTP [cytosol] + 0.000709478 Cu2+ [cytosol] + 0.0916417 L-Cysteine [cytosol] + 0.0261836 DATP [cytosol] + 0.0270352 DCTP [cytosol] + 0.0270352 DGTP [cytosol] + 0.0261836 DTTP [cytosol] + 0.00022315 Flavin adenine dinucleotide oxidized [cytosol] + 0.00671952 Fe2+ [cytosol] + 0.00781326 Fe3+ [cytosol] + 0.263337 L-Glutamine [cytosol] + 0.263337 L-Glutamate [cytosol] + 0.613051 Glycine [cytosol] + 0.215241 GTP [cytosol] + 48.6343 H2O [cytosol] + 0.0948018 L-Histidine [cytosol] + 0.290725 L-Isoleucine [cytosol] + 0.195325 Potassium [cytosol] + 0.0194691 KDO(2)-lipid IV(A) [periplasm] + 0.450835 L-Leucine [cytosol] + 0.343392 L-Lysine [cytosol] + 0.15379 L-Methionine [cytosol] + 0.00868085 Magnesium [cytosol] + 0.00022315 5,10-Methylenetetrahydrofolate [cytosol] + 0.000691466 Mn2+ [cytosol] + 0.000100067 Menaquinol 8 [cytosol] + 0.0139034 Two disacharide linked murein units, pentapeptide crosslinked tetrapeptide (A2pm->D-ala) (middle of chain) [periplasm] + 0.00183223 Nicotinamide adenine dinucleotide [cytosol] + 0.000447301 Nicotinamide adenine dinucleotide phosphate [cytosol] + 0.01788 Phosphatidylethanolamine (dihexadecanoyl, n-C16:0) [cytosol] + 0.045977 Phosphatidylethanolamine (dihexadecanoyl, n-C16:0) [periplasm] + 0.0541905 Phosphatidylethanolamine (dihexadec-9enoyl, n-C16:1) [cytosol] + 0.0210742 Phosphatidylethanolamine (dihexadec-9enoyl, n-C16:1) [periplasm] + 0.18539 L-Phenylalanine [cytosol] + 0.00022315 Protoheme [cytosol] + 0.221204 L-Proline [cytosol] + 0.00022315 Pyridoxal 5'-phosphate [cytosol] + 0.00022315 Riboflavin [cytosol] + 0.215937 L-Serine [cytosol] + 0.00022315 Siroheme [cytosol] + 0.00434092 Sulfate [cytosol] + 0.00022315 5,6,7,8-Tetrahydrofolate [cytosol] + 0.00022315 Thiamine diphosphate [cytosol] + 0.253858 L-Threonine [cytosol] + 0.0568813 L-Tryptophan [cytosol] + 0.137989 L-Tyrosine [cytosol] + 0.144201 UTP [cytosol] + 0.423447 L-Valine [cytosol] + 0.00034123 Zinc [cytosol] → 53.9864 ADP [cytosol] + 53.9864 H+ [cytosol] + 53.982 Phosphate [cytosol] + 0.774424 Diphosphate [cytosol] | several | - | - | -
DAPNH4T: LL-diaminopimelate aminotransferase | LL-2,6-Diaminoheptanedioate + 2-Oxoglutarate → L-Glutamate + H+ + H2O + 2,3,4,5-Tetrahydrodipicolinate | cytosol | 2.6.1.83 | - | -
ECOAH5_2: 3 hydroxyacyl CoA dehydratase  3 hydroxydodecanoyl CoA | (S)-3-Hydroxydodecanoyl-CoA ⇌ H2O + Trans Dodec 2 enoyl CoA | cytosol | - | AAL95216_1 | -
FLDR: Flavodoxin reductase (NADPH) | H+ + Nicotinamide adenine dinucleotide phosphate - reduced + Flavodoxin (oxidized) - obsolete → Nicotinamide adenine dinucleotide phosphate + Flavodoxin (reduced) - obsolete | cytosol | 1.19.1.1, 1.19.1. | - | -
GTHPe_1: Glutathione peroxidase | Oxidized glutathione + 2 H2O ⇌ 2 Reduced glutathione + Hydrogen peroxide | extracellular space | - | AAL94097_1 | -
HACD1_2: 3 hydroxyacyl CoA dehydrogenase  acetoacetyl CoA | Acetoacetyl-CoA + H+ + Nicotinamide adenine dinucleotide - reduced ⇌ Nicotinamide adenine dinucleotide + S 3 Hydroxybutyryl CoA | cytosol | - | AAL95215_1 | -
ECOAH1_2: 3 hydroxyacyl CoA dehydratase  3 hydroxybutanoyl CoA | S 3 Hydroxybutyryl CoA ⇌ Crotonoyl-CoA + H2O | cytosol | - | AAL95216_1 | -
KAT2: 3-ketoacyl-CoA thiolase | 3-Oxohexanoyl-CoA + Coenzyme A → Acetyl-CoA + Butanoyl-CoA | cytosol | 2.3.1.9 | - | -
NOX: NADH oxidase | H+ + Nicotinamide adenine dinucleotide - reduced + O2 → Hydrogen peroxide + Nicotinamide adenine dinucleotide | cytosol | 1.6.3.3 | AAL94388_1 and AAL94389_1 | -
SCYSSL_1: SCYSSL | 2 Reduced glutathione + S-Sulfo-L-cysteine ⇌ L-Cysteine + Oxidized glutathione + H+ + Sulfite | cytosol | - | - | -
CYSLY3: Cysteine lyase (nadph) | L-Cysteine + H+ + Nicotinamide adenine dinucleotide phosphate - reduced → L-Alanine + Hydrogen sulfide + Nicotinamide adenine dinucleotide phosphate | cytosol | - | AAL94643_1 | -
CYSTGL_1: Cystathionine g lyase | H2O + L Cystathionine → 2-Oxobutanoate + L-Cysteine + Ammonium | cytosol | - | AAL93861_1 | -
CYSTL_1: Cystathionine b lyase | H2O + L Cystathionine → L-Homocysteine + Ammonium + Pyruvate | cytosol | - | AAL93861_1 | -
CYSTS_2: Cystathionine b synthase | L-Homocysteine + L-Serine → H2O + L Cystathionine | cytosol | - | - | -

Genes: AAL94756_1, AAL94643_1, AAL93861_1, AAL95216_1, AAL94097_1, AAL95215_1, AAL94388_1, AAL94389_1, AAL95366_1